Biosynthesis of secondary metabolites - Bradyrhizobium sp. ORS 285 (part 3 of 3)
KEGG pathway bro01110
Organism: Bradyrhizobium sp. ORS 285 (Prokaryotes > Bacteria > Alphaproteobacteria > Bradyrhizobium)
Derived from the reference map by orthology, which does not show that the pathway is active here.

## Further reactions
* S-Adenosylmethioninamine + Putrescine <=> Spermidine. S-Adenosylmethioninamine + Putrescine <=> 5'-Methylthioadenosine + Spermidine (R01920, EC 2.5.1.16). Catalysed by spermidine synthase: BRAD285_0129, BRAD285_1081.
* sn-Glycerol 3-phosphate <=> Glycerone phosphate. sn-Glycerol 3-phosphate + NAD+ <=> Glycerone phosphate + NADH + H+ (R00842, EC 1.1.1.94). Catalysed by glycerol-3-phosphate dehydrogenase (NAD(P)+): gpsA (BRAD285_7587).
* sn-Glycerol 3-phosphate <=> Glycerone phosphate. sn-Glycerol 3-phosphate + NADP+ <=> Glycerone phosphate + NADPH + H+ (R00844, EC 1.1.1.94). Catalysed by glycerol-3-phosphate dehydrogenase (NAD(P)+): gpsA.
* sn-Glycerol 3-phosphate <=> Glycerone phosphate. sn-Glycerol 3-phosphate + FAD <=> Glycerone phosphate + FADH2 (R00848, EC 1.1.5.3). Catalysed by glycerol-3-phosphate dehydrogenase: glpD (BRAD285_0749), glpD (BRAD285_5386).
* sn-Glycerol 3-phosphate <=> 1-Acyl-sn-glycerol 3-phosphate. Acyl phosphate + sn-Glycerol 3-phosphate <=> 1-Acyl-sn-glycerol 3-phosphate + Orthophosphate (R12241, EC 2.3.1.275). Catalysed by acyl phosphate:glycerol-3-phosphate acyltransferase: BRAD285_4273.
* D-Ribulose 5-phosphate <=> D-Xylulose 5-phosphate (R01529, EC 5.1.3.1). Catalysed by ribulose-phosphate 3-epimerase: rpe (BRAD285_2578).
* 2-Polyprenyl-6-methoxyphenol <=> 2-Polyprenyl-6-methoxy-1,4-benzoquinone. 2-Polyprenyl-6-methoxyphenol + Oxygen <=> 2-Polyprenyl-6-methoxy-1,4-benzoquinone + H2O (R08773, EC 1.14.13.-). Catalysed by 2-octaprenyl-6-methoxyphenol hydroxylase: putative FAD-dependent monoxygenase, BRAD285_7336.
* 2-Polyprenyl-6-methoxy-1,4-benzoquinone <=> 2-Polyprenyl-3-methyl-6-methoxy-1,4-benzoquinone. 2-Polyprenyl-6-methoxy-1,4-benzoquinone + S-Adenosyl-L-methionine <=> 2-Polyprenyl-3-methyl-6-methoxy-1,4-benzoquinone + S-Adenosyl-L-homocysteine (R08774). Catalysed by demethylmenaquinone methyltransferase / 2-methoxy-6-polyprenyl-1,4-benzoquinol methylase: ubiE.
* D-Fructose 6-phosphate <=> D-Fructose 1,6-bisphosphate. ATP + D-Fructose 6-phosphate <=> ADP + D-Fructose 1,6-bisphosphate (R00756, EC 2.7.1.11). Catalysed by 6-phosphofructokinase 2: BRAD285_5827.
* D-Fructose 1,6-bisphosphate <=> Glycerone phosphate + D-Glyceraldehyde 3-phosphate (R01068, EC 4.1.2.13). Catalysed by fructose-bisphosphate aldolase, class II: cbbA (BRAD285_0643), cbbA (BRAD285_5743).
* D-Glyceraldehyde 3-phosphate <=> Glycerone phosphate (R01015, EC 5.3.1.1). Catalysed by triosephosphate isomerase (TIM): tpiA (BRAD285_3268).
* D-Glyceraldehyde 3-phosphate <=> 3-Phospho-D-glyceroyl phosphate. D-Glyceraldehyde 3-phosphate + Orthophosphate + NAD+ <=> 3-Phospho-D-glyceroyl phosphate + NADH + H+ (R01061, EC 1.2.1.12). Catalysed by glyceraldehyde 3-phosphate dehydrogenase (phosphorylating): cbbG (BRAD285_0646).
* D-Glyceraldehyde 3-phosphate + D-Fructose 6-phosphate <=> D-Erythrose 4-phosphate + D-Xylulose 5-phosphate. D-Fructose 6-phosphate + D-Glyceraldehyde 3-phosphate <=> D-Erythrose 4-phosphate + D-Xylulose 5-phosphate (R01067, EC 2.2.1.1). Catalysed by transketolase: cbbT (BRAD285_0648), BRAD285_2061, BRAD285_2062, cbbT (BRAD285_5744).
* D-Glyceraldehyde 3-phosphate + Sedoheptulose 7-phosphate <=> D-Xylulose 5-phosphate + D-Ribose 5-phosphate. Sedoheptulose 7-phosphate + D-Glyceraldehyde 3-phosphate <=> D-Ribose 5-phosphate + D-Xylulose 5-phosphate (R01641, EC 2.2.1.1). Catalysed by transketolase: cbbT, BRAD285_2061, BRAD285_2062.
* D-Ribose 5-phosphate <=> 5-Phospho-alpha-D-ribose 1-diphosphate. ATP + D-Ribose 5-phosphate <=> AMP + 5-Phospho-alpha-D-ribose 1-diphosphate (R01049, EC 2.7.6.1). Catalysed by ribose-phosphate pyrophosphokinase: prs (BRAD285_5967).
* D-Ribose 5-phosphate <=> D-Ribulose 5-phosphate (R01056, EC 5.3.1.6). Catalysed by ribose 5-phosphate isomerase A: rpiA (BRAD285_2540).
* D-Glyceraldehyde 3-phosphate + Sedoheptulose 7-phosphate <=> D-Erythrose 4-phosphate + D-Fructose 6-phosphate. Sedoheptulose 7-phosphate + D-Glyceraldehyde 3-phosphate <=> D-Erythrose 4-phosphate + D-Fructose 6-phosphate (R08575, EC 2.2.1.2). Catalysed by transaldolase / glucose-6-phosphate isomerase: BRAD285_1497.
* D-Fructose 6-phosphate <=> D-Fructose 1,6-bisphosphate. D-Fructose 1,6-bisphosphate + H2O <=> D-Fructose 6-phosphate + Orthophosphate (R00762, EC 3.1.3.11). Catalysed by fructose-1,6-bisphosphatase I: cbbF (BRAD285_5746); fructose-1,6-bisphosphatase II / sedoheptulose-1,7-bisphosphatase: glpX (BRAD285_3752).
* L-2-Aminoadipate <=> 2-Oxoadipate. L-2-Aminoadipate + 2-Oxoglutarate <=> 2-Oxoadipate + L-Glutamate (R01939, EC 2.6.1.39). Catalysed by 2-aminoadipate transaminase: BRAD285_5121.
* 2-Oxoadipate <=> Glutaryl-CoA. 2-Oxoadipate + CoA + NAD+ <=> Glutaryl-CoA + CO2 + NADH + H+ (R01933, EC 1.2.1.-). Catalysed by dihydrolipoyl dehydrogenase: lpD, lpd; 2-oxoglutarate dehydrogenase E2 component (dihydrolipoamide succinyltransferase): sucB.
* Glutaryl-CoA <=> Crotonoyl-CoA. Glutaryl-CoA + Electron-transferring flavoprotein <=> Crotonoyl-CoA + Reduced electron-transferring flavoprotein + CO2 (R02488, EC 1.3.8.6). Catalysed by glutaryl-CoA dehydrogenase: gcdH (BRAD285_5119).
* Indole <=> L-Tryptophan. L-Serine + Indole <=> L-Tryptophan + H2O (R00674, EC 4.2.1.20). Catalysed by tryptophan synthase alpha chain: trpA; tryptophan synthase beta chain: trpB.
* L-Arginine <=> Urea + L-Ornithine. L-Arginine + H2O <=> L-Ornithine + Urea (R00551, EC 3.5.3.1). Catalysed by arginase: BRAD285_1910.
* Urea <=> Urea-1-carboxylate. ATP + Urea + HCO3- <=> ADP + Orthophosphate + Urea-1-carboxylate (R00774, EC 6.3.4.6). Catalysed by urea/guanidine carboxylase: BRAD285_5132.
* Urea-1-carboxylate <=> CO2. Urea-1-carboxylate + H2O <=> 2 CO2 + 2 Ammonia (R00005, EC 3.5.1.54). Catalysed by allophanate hydrolase: BRAD285_6959.
* Agmatine <=> Putrescine. Agmatine + H2O <=> Putrescine + Urea (R01157, EC 3.5.3.11). Catalysed by agmatinase: BRAD285_6943.
* Propanoyl-CoA <=> (S)-Methylmalonyl-CoA. ATP + Propanoyl-CoA + HCO3- <=> ADP + Orthophosphate + (S)-Methylmalonyl-CoA (R01859, EC 6.4.1.3). Catalysed by propionyl-CoA carboxylase alpha subunit: accA1 (BRAD285_3146); propionyl-CoA carboxylase beta subunit: yqjD (BRAD285_3075).
* Prephenate <=> 3-(4-Hydroxyphenyl)pyruvate. Prephenate + NAD+ <=> 3-(4-Hydroxyphenyl)pyruvate + CO2 + NADH + H+ (R01728, EC 1.3.1.12). Catalysed by cyclohexadieny/prephenate dehydrogenase: tyrC.
* Isocitrate <=> Oxalosuccinate. Isocitrate + NADP+ <=> Oxalosuccinate + NADPH + H+ (R01899, EC 1.1.1.42). Catalysed by isocitrate dehydrogenase: icd (BRAD285_4572).
* Oxalosuccinate <=> 2-Oxoglutarate. Oxalosuccinate <=> 2-Oxoglutarate + CO2 (R00268, EC 1.1.1.42). Catalysed by isocitrate dehydrogenase: icd.
* (S)-Malate <=> Fumarate. (S)-Malate <=> Fumarate + H2O (R01082, EC 4.2.1.2). Catalysed by fumarate hydratase, class I: fumA (BRAD285_2229); fumarate hydratase, class II: fumC (BRAD285_1621).
* D-Glucose 1-phosphate <=> alpha-D-Glucose 6-phosphate (R00959, EC 5.4.2.2). Catalysed by phosphoglucomutase: pgm (BRAD285_5354); phosphomannomutase / phosphoglucomutase: BRAD285_0254.
* alpha-D-Glucose 6-phosphate <=> beta-D-Glucose 6-phosphate (R02739, EC 5.3.1.9). Catalysed by transaldolase / glucose-6-phosphate isomerase: BRAD285_1497.
* beta-D-Glucose 6-phosphate <=> D-Glucono-1,5-lactone 6-phosphate. beta-D-Glucose 6-phosphate + NADP+ <=> D-Glucono-1,5-lactone 6-phosphate + NADPH + H+ (R02736, EC 1.1.1.363, 1.1.1.49). Catalysed by glucose-6-phosphate 1-dehydrogenase: zwf (BRAD285_1495).
* D-Glucono-1,5-lactone 6-phosphate <=> 6-Phospho-D-gluconate. D-Glucono-1,5-lactone 6-phosphate + H2O <=> 6-Phospho-D-gluconate (R02035, EC 3.1.1.31). Catalysed by 6-phosphogluconolactonase: BRAD285_1519.
* 6-Phospho-D-gluconate <=> D-Ribulose 5-phosphate. 6-Phospho-D-gluconate + NADP+ <=> D-Ribulose 5-phosphate + CO2 + NADPH + H+ (R01528, EC 1.1.1.44). Catalysed by 6-phosphogluconate dehydrogenase: BRAD285_1496.
* 6-Phospho-D-gluconate <=> D-Ribulose 5-phosphate. 6-Phospho-D-gluconate + NAD+ <=> D-Ribulose 5-phosphate + CO2 + NADH + H+ (R10221, EC 1.1.1.343). Catalysed by 6-phosphogluconate dehydrogenase: BRAD285_1496.
* beta-D-Glucose 6-phosphate <=> D-Glucono-1,5-lactone 6-phosphate. beta-D-Glucose 6-phosphate + NAD+ <=> D-Glucono-1,5-lactone 6-phosphate + NADH + H+ (R10907, EC 1.1.1.363). Catalysed by glucose-6-phosphate 1-dehydrogenase: zwf.
* alpha-D-Glucose 6-phosphate <=> beta-D-Fructose 6-phosphate (R02740, EC 5.3.1.9). Catalysed by transaldolase / glucose-6-phosphate isomerase: BRAD285_1497.
* alpha-D-Glucose 6-phosphate <=> D-Fructose 6-phosphate (R13199, EC 5.3.1.9). Catalysed by transaldolase / glucose-6-phosphate isomerase: BRAD285_1497.
* D-Glucose 1-phosphate <=> D-Glucose 6-phosphate (R08639, EC 5.4.2.2). Catalysed by phosphoglucomutase: pgm; phosphomannomutase / phosphoglucomutase: BRAD285_0254.
* D-Glucose 6-phosphate <=> D-Glucose. ATP + D-Glucose <=> ADP + D-Glucose 6-phosphate (R00299, EC 2.7.1.2). Catalysed by glucokinase: glk (BRAD285_5826).
* D-Glucono-1,5-lactone <=> D-Gluconic acid. D-Glucono-1,5-lactone + H2O <=> D-Gluconic acid (R01519, EC 3.1.1.17). Catalysed by gluconolactonase: BRAD285_1543, BRAD285_2486, BRAD285_3508, BRAD285_4754, BRAD285_4864, BRAD285_5841.
* D-Gluconic acid <=> 6-Phospho-D-gluconate. ATP + D-Gluconic acid <=> ADP + 6-Phospho-D-gluconate (R01737, EC 2.7.1.12). Catalysed by gluconokinase: BRAD285_1494.
* D-Glucose <=> D-Glucono-1,5-lactone. D-Glucose + Ubiquinone <=> D-Glucono-1,5-lactone + Ubiquinol (R06620, EC 1.1.5.2). Catalysed by quinoprotein glucose dehydrogenase: gcd (BRAD285_0066).
* D-Glucose 6-phosphate <=> D-Fructose 6-phosphate (R00771, EC 5.3.1.9). Catalysed by transaldolase / glucose-6-phosphate isomerase: BRAD285_1497.
* D-Glucose 6-phosphate <=> 1D-myo-Inositol 3-phosphate (R07324, EC 5.5.1.4). Catalysed by myo-inositol-1-phosphate synthase: ino1 (BRAD285_5196).
* 1D-myo-Inositol 3-phosphate <=> myo-Inositol. 1D-myo-Inositol 3-phosphate + H2O <=> myo-Inositol + Orthophosphate (R01187, EC 3.1.3.25). Catalysed by myo-inositol-1(or 4)-monophosphatase: suhB (BRAD285_0638), BRAD285_6071.
* Starch <=> D-Glucose 1-phosphate. Starch + Orthophosphate <=> Amylose + D-Glucose 1-phosphate (R02111, EC 2.4.1.1). Catalysed by glycogen phosphorylase: glgP (BRAD285_0239); 4-alpha-glucanotransferase: BRAD285_1491.
* Starch <=> Maltose + Dextrin. Starch <=> Dextrin + Maltose (R02112, EC 3.2.1.1). Catalysed by maltose alpha-D-glucosyltransferase / alpha-amylase: BRAD285_1489, BRAD285_6544, putative glycosyl hydrolase (BRAD285_7743).
* Maltodextrin <=> Maltose. Maltodextrin + H2O <=> Maltose (R11262, EC 3.2.1.1). Catalysed by maltose alpha-D-glucosyltransferase / alpha-amylase: BRAD285_1489, BRAD285_6544, putative glycosyl hydrolase.
* 1-Hydroxy-1,2-dihydrolycopene <=> 3,4-Dihydroanhydrorhodovibrin. 1-Hydroxy-1,2-dihydrolycopene + S-Adenosyl-L-methionine <=> 3,4-Dihydroanhydrorhodovibrin + S-Adenosyl-L-homocysteine (R07527, EC 2.1.1.210). Catalysed by demethylspheroidene O-methyltransferase: crtF.
* 3,4-Dihydroanhydrorhodovibrin <=> 3',4'-Dihydrorhodovibrin. 3,4-Dihydroanhydrorhodovibrin + H2O <=> 3',4'-Dihydrorhodovibrin (R07528, EC 4.2.1.131). Catalysed by carotenoid 1,2-hydratase: crtC.
* 3',4'-Dihydrorhodovibrin <=> 3,4,3',4'-Tetrahydrospirilloxanthin. 3',4'-Dihydrorhodovibrin + S-Adenosyl-L-methionine <=> 3,4,3',4'-Tetrahydrospirilloxanthin + S-Adenosyl-L-homocysteine (R07529, EC 2.1.1.210). Catalysed by demethylspheroidene O-methyltransferase: crtF.
* L-Homoserine <=> O-Succinyl-L-homoserine. Succinyl-CoA + L-Homoserine <=> CoA + O-Succinyl-L-homoserine (R01777, EC 2.3.1.46). Catalysed by homoserine O-acetyltransferase/O-succinyltransferase: BRAD285_0133, BRAD285_5695, metX (BRAD285_6363); homoserine O-succinyltransferase/O-acetyltransferase: metA (BRAD285_7049).
* Succinate <=> Succinyl-CoA. ATP + Succinate + CoA <=> ADP + Orthophosphate + Succinyl-CoA (R00405, EC 6.2.1.5). Catalysed by succinyl-CoA synthetase alpha subunit: sucD (BRAD285_7238); succinyl-CoA synthetase beta subunit: sucC (BRAD285_7239).
* Succinate <=> Fumarate. Quinone + Succinate <=> Hydroquinone + Fumarate (R02164, EC 1.3.5.1). Catalysed by succinate dehydrogenase flavoprotein subunit: sdhA (BRAD285_7521); succinate dehydrogenase iron-sulfur subunit: sdhB (BRAD285_0353), sdhB (BRAD285_7522); succinate dehydrogenase cytochrome b subunit: sdhC (BRAD285_7519); succinate dehydrogenase membrane anchor subunit: sdhD (BRAD285_7520).
* Succinate <=> Succinyl-CoA. Succinyl-CoA + Acetate <=> Acetyl-CoA + Succinate (R10343, EC 2.8.3.18). Catalysed by succinyl-CoA:acetate CoA-transferase: BRAD285_4622.
* L-Threonine <=> Glycine. L-Threonine <=> Glycine + Acetaldehyde (R00751, EC 4.1.2.48). Catalysed by threonine aldolase: ltaA (BRAD285_4534).
* L-Threonine <=> 2-Oxobutanoate. L-Threonine <=> 2-Oxobutanoate + Ammonia (R00996, EC 4.3.1.19). Catalysed by threonine dehydratase: BRAD285_1645, tdcB, BRAD285_3765.
* Chlorobactene <=> Hydroxychlorobactene. Chlorobactene + H2O <=> Hydroxychlorobactene (R07543, EC 4.2.1.131). Catalysed by carotenoid 1,2-hydratase: crtC.
* Penicillin <=> 6-Aminopenicillanate. Penicillin + H2O <=> Carboxylate + 6-Aminopenicillanate (R02170, EC 3.5.1.11). Catalysed by penicillin G amidase: BRAD285_2986.
* Penicillin <=> Penicilloic acid. Penicillin + H2O <=> Penicilloic acid (R06363, EC 3.5.2.6). Catalysed by beta-lactamase class A: BRAD285_3315.
* Fe-coproporphyrin III <=> Coproporphyrin III. Fe-coproporphyrin III + 2 H+ <=> Coproporphyrin III + Fe2+ (R11329, EC 4.99.1.9). Catalysed by protoporphyrin/coproporphyrin ferrochelatase: hemH.
* Aminofructose 6-phosphate <=> Iminoerythrose 4-phosphate. Aminofructose 6-phosphate + D-Ribose 5-phosphate <=> Iminoerythrose 4-phosphate + Sedoheptulose 7-phosphate (R06590, EC 2.2.1.1). Catalysed by transketolase: cbbT, BRAD285_2061, BRAD285_2062.
* Cadaverine <=> 5-Aminopentanal. Cadaverine + H2O + Oxygen <=> 5-Aminopentanal + Ammonia + Hydrogen peroxide (R06740, EC 1.4.3.21). Catalysed by primary-amine oxidase: BRAD285_6436.
* AMP <=> ADP. ATP + AMP <=> 2 ADP (R00127, EC 2.7.4.3). Catalysed by adenylate kinase: BRAD285_0852, adk (BRAD285_2837).
* IMP <=> 1-(5'-Phosphoribosyl)-5-formamido-4-imidazolecarboxamide. IMP + H2O <=> 1-(5'-Phosphoribosyl)-5-formamido-4-imidazolecarboxamide (R01127, EC 3.5.4.10). Catalysed by phosphoribosylaminoimidazolecarboxamide formyltransferase / IMP cyclohydrolase: purH (BRAD285_7313).
* IMP <=> Xanthosine 5'-phosphate. IMP + NAD+ + H2O <=> Xanthosine 5'-phosphate + NADH + H+ (R01130, EC 1.1.1.205). Catalysed by IMP dehydrogenase: guaB (BRAD285_2900).
* Xanthosine 5'-phosphate <=> Xanthine. Xanthosine 5'-phosphate + Diphosphate <=> Xanthine + 5-Phospho-alpha-D-ribose 1-diphosphate (R02142, EC 2.4.2.22). Catalysed by xanthine phosphoribosyltransferase: gpt (BRAD285_2650).
* Xanthosine 5'-phosphate <=> Xanthosine. Xanthosine 5'-phosphate + H2O <=> Xanthosine + Orthophosphate (R02719, EC 3.1.3.5). Catalysed by 5'-nucleotidase: BRAD285_5089; 5'/3'-nucleotidase: surE (BRAD285_3341).
* Sulfate <=> Adenylyl sulfate. ATP + Sulfate <=> Diphosphate + Adenylyl sulfate (R00529, EC 2.7.7.4). Catalysed by bifunctional enzyme CysN/CysC: BRAD285_7308; sulfate adenylyltransferase subunit 2: BRAD285_0577, BRAD285_7307.
* L-Asparagine <=> L-Aspartate. ATP + L-Aspartate + L-Glutamine + H2O <=> AMP + Diphosphate + L-Asparagine + L-Glutamate (R00578, EC 6.3.5.4). Catalysed by asparagine synthase (glutamine-hydrolysing): BRAD285_0358, BRAD285_2074, BRAD285_2425.
* N-Acetylornithine <=> L-Ornithine. N-Acetylornithine + H2O <=> Acetate + L-Ornithine (R00669, EC 3.5.1.16). Catalysed by acetylornithine deacetylase: putative peptidase M20 family protein (BRAD285_3926), putative peptidase M20 family protein (BRAD285_3965), BRAD285_4378.
* Ethanol <=> Acetaldehyde. Ethanol + NAD+ <=> Acetaldehyde + NADH + H+ (R00754, EC 1.1.1.1). Catalysed by alcohol dehydrogenase: BRAD285_2512; S-(hydroxymethyl)glutathione dehydrogenase / alcohol dehydrogenase: adh (BRAD285_0416), adhC (BRAD285_1747), BRAD285_2060; alcohol dehydrogenase, propanol-preferring: BRAD285_1925, adhA (BRAD285_2601), BRAD285_4024, adh (BRAD285_4892).
* 5-Phosphoribosylamine <=> 5-Phospho-alpha-D-ribose 1-diphosphate. 5-Phosphoribosylamine + Diphosphate + L-Glutamate <=> L-Glutamine + 5-Phospho-alpha-D-ribose 1-diphosphate + H2O (R01072, EC 2.4.2.14). Catalysed by amidophosphoribosyltransferase: purF (BRAD285_4060).
* L-Leucine <=> 4-Methyl-2-oxopentanoate. L-Leucine + 2-Oxoglutarate <=> 4-Methyl-2-oxopentanoate + L-Glutamate (R01090, EC 2.6.1.42). Catalysed by branched-chain amino acid aminotransferase: BRAD285_6009, BRAD285_7046.
* Butanoyl-CoA <=> Crotonoyl-CoA. Butanoyl-CoA + FAD <=> FADH2 + Crotonoyl-CoA (R01175, EC 1.3.8.7). Catalysed by acyl-CoA dehydrogenase: BRAD285_0120, BRAD285_0944, BRAD285_2789, BRAD285_2861, BRAD285_4762, BRAD285_7016, BRAD285_7043, BRAD285_7718.
* Phenyllactate <=> Phenylpyruvate. Phenyllactate + NAD+ <=> Phenylpyruvate + NADH + H+ (R01370, EC 1.1.1.237). Catalysed by hydroxycarboxylate dehydrogenase B: BRAD285_4739.
* Phenyllactate <=> Phenylpyruvate. Phenyllactate + NADP+ <=> Phenylpyruvate + NADPH + H+ (R01371, EC 1.1.1.237). Catalysed by hydroxycarboxylate dehydrogenase B: BRAD285_4739.
* alpha-D-Glucose <=> beta-D-Glucose (R01602, EC 5.1.3.3). Catalysed by aldose 1-epimerase: Galm (BRAD285_5470).
* beta-D-Glucose <=> beta-D-Glucose 6-phosphate. ATP + beta-D-Glucose <=> ADP + beta-D-Glucose 6-phosphate (R01600, EC 2.7.1.2). Catalysed by glucokinase: glk.
* Apo-[acyl-carrier protein] <=> Acyl-carrier protein. CoA + Apo-[acyl-carrier protein] <=> Adenosine 3',5'-bisphosphate + Acyl-carrier protein (R01625, EC 2.7.8.7). Catalysed by holo-[acyl-carrier protein] synthase: acpS (BRAD285_4229).
* alpha-D-Glucose <=> alpha-D-Glucose 6-phosphate. ATP + alpha-D-Glucose <=> ADP + alpha-D-Glucose 6-phosphate (R01786, EC 2.7.1.2). Catalysed by glucokinase: glk.
* (S)-3-Hydroxybutanoyl-CoA <=> Acetoacetyl-CoA. (S)-3-Hydroxybutanoyl-CoA + NAD+ <=> Acetoacetyl-CoA + NADH + H+ (R01975, EC 1.1.1.35). Catalysed by 3-hydroxyacyl-CoA dehydrogenase / enoyl-CoA hydratase / 3-hydroxybutyryl-CoA epimerase: BRAD285_6793.
* N-Acetylornithine <=> N-Acetyl-L-glutamate 5-semialdehyde. N-Acetylornithine + 2-Oxoglutarate <=> N-Acetyl-L-glutamate 5-semialdehyde + L-Glutamate (R02283, EC 2.6.1.11). Catalysed by acetylornithine/N-succinyldiaminopimelate aminotransferase: argM (BRAD285_3585), argD (BRAD285_6925).
* Prunasin <=> Mandelonitrile. Prunasin + H2O <=> Mandelonitrile + D-Glucose (R02558, EC 3.2.1.21). Catalysed by beta-glucosidase: BRAD285_3529, bglA.
* Prunasin <=> Amygdalin. Prunasin + D-Glucose <=> Amygdalin + H2O (R02985, EC 3.2.1.21). Catalysed by beta-glucosidase: BRAD285_3529, bglA.
* (S)-3-Hydroxybutanoyl-CoA <=> Crotonoyl-CoA. (S)-3-Hydroxybutanoyl-CoA <=> Crotonoyl-CoA + H2O (R03026, EC 4.2.1.150, 4.2.1.17). Catalysed by enoyl-CoA hydratase: BRAD285_4668; short-chain-enoyl-CoA hydratase: BRAD285_5952; 3-hydroxyacyl-CoA dehydrogenase / enoyl-CoA hydratase / 3-hydroxybutyryl-CoA epimerase: BRAD285_6793.
* (S)-2-Methylbutanoyl-CoA <=> 2-Methylbut-2-enoyl-CoA. (S)-2-Methylbutanoyl-CoA + Acceptor <=> 2-Methylbut-2-enoyl-CoA + Reduced acceptor (R03172, EC 1.3.8.7). Catalysed by acyl-CoA dehydrogenase: BRAD285_0120, BRAD285_0944, BRAD285_2789, BRAD285_2861, BRAD285_4762, BRAD285_7016, BRAD285_7043, BRAD285_7718.
* (R)-3-(4-Hydroxyphenyl)lactate <=> 3-(4-Hydroxyphenyl)pyruvate. (R)-3-(4-Hydroxyphenyl)lactate + NAD+ <=> 3-(4-Hydroxyphenyl)pyruvate + NADH + H+ (R03337, EC 1.1.1.237). Catalysed by hydroxycarboxylate dehydrogenase B: BRAD285_4739.
* (R)-3-(4-Hydroxyphenyl)lactate <=> 3-(4-Hydroxyphenyl)pyruvate. (R)-3-(4-Hydroxyphenyl)lactate + NADP+ <=> 3-(4-Hydroxyphenyl)pyruvate + NADPH + H+ (R03339, EC 1.1.1.237). Catalysed by hydroxycarboxylate dehydrogenase B: BRAD285_4739.
* 5-Phosphoribosylamine <=> 5'-Phosphoribosylglycinamide. ATP + 5-Phosphoribosylamine + Glycine <=> ADP + Orthophosphate + 5'-Phosphoribosylglycinamide (R04144, EC 6.3.4.13). Catalysed by phosphoribosylamine---glycine ligase: purD (BRAD285_6060).
* 5'-Phosphoribosylglycinamide <=> 5'-Phosphoribosyl-N-formylglycinamide. 10-Formyltetrahydrofolate + 5'-Phosphoribosylglycinamide <=> Tetrahydrofolate + 5'-Phosphoribosyl-N-formylglycinamide (R04325, EC 2.1.2.2). Catalysed by phosphoribosylglycinamide formyltransferase 1: purN (BRAD285_4001).
* 5'-Phosphoribosyl-N-formylglycinamide <=> 2-(Formamido)-N1-(5'-phosphoribosyl)acetamidine. ATP + 5'-Phosphoribosyl-N-formylglycinamide + L-Glutamine + H2O <=> ADP + Orthophosphate + 2-(Formamido)-N1-(5'-phosphoribosyl)acetamidine + L-Glutamate (R04463, EC 6.3.5.3). Catalysed by phosphoribosylformylglycinamidine synthase subunit PurS: BRAD285_4552; phosphoribosylformylglycinamidine synthase subunit PurQ / glutaminase: purQ; phosphoribosylformylglycinamidine synthase subunit PurL: purL (BRAD285_4544).
* 2-(Formamido)-N1-(5'-phosphoribosyl)acetamidine <=> Aminoimidazole ribotide. ATP + 2-(Formamido)-N1-(5'-phosphoribosyl)acetamidine <=> ADP + Orthophosphate + Aminoimidazole ribotide (R04208, EC 6.3.3.1). Catalysed by phosphoribosylformylglycinamidine cyclo-ligase: purM (BRAD285_4002).
* Aminoimidazole ribotide <=> 5-Carboxyamino-1-(5-phospho-D-ribosyl)imidazole. ATP + Aminoimidazole ribotide + HCO3- <=> ADP + Orthophosphate + 5-Carboxyamino-1-(5-phospho-D-ribosyl)imidazole (R07404, EC 6.3.4.18). Catalysed by 5-(carboxyamino)imidazole ribonucleotide synthase: purK (BRAD285_0738).
* 5-Carboxyamino-1-(5-phospho-D-ribosyl)imidazole <=> 1-(5-Phospho-D-ribosyl)-5-amino-4-imidazolecarboxylate (R07405, EC 5.4.99.18). Catalysed by 5-(carboxyamino)imidazole ribonucleotide mutase: purE (BRAD285_0739).
* 1-(5-Phospho-D-ribosyl)-5-amino-4-imidazolecarboxylate <=> 1-(5'-Phosphoribosyl)-5-amino-4-(N-succinocarboxamide)-imidazole. ATP + 1-(5-Phospho-D-ribosyl)-5-amino-4-imidazolecarboxylate + L-Aspartate <=> ADP + Orthophosphate + 1-(5'-Phosphoribosyl)-5-amino-4-(N-succinocarboxamide)-imidazole (R04591, EC 6.3.2.6). Catalysed by phosphoribosylaminoimidazole-succinocarboxamide synthase: purC (BRAD285_4553), BRAD285_7659.
* 1-(5'-Phosphoribosyl)-5-amino-4-(N-succinocarboxamide)-imidazole <=> 1-(5'-Phosphoribosyl)-5-amino-4-imidazolecarboxamide. 1-(5'-Phosphoribosyl)-5-amino-4-(N-succinocarboxamide)-imidazole <=> Fumarate + 1-(5'-Phosphoribosyl)-5-amino-4-imidazolecarboxamide (R04559, EC 4.3.2.2). Catalysed by adenylosuccinate lyase: purB (BRAD285_2559).
* 1-(5'-Phosphoribosyl)-5-amino-4-imidazolecarboxamide <=> 1-(5'-Phosphoribosyl)-5-formamido-4-imidazolecarboxamide. 10-Formyltetrahydrofolate + 1-(5'-Phosphoribosyl)-5-amino-4-imidazolecarboxamide <=> Tetrahydrofolate + 1-(5'-Phosphoribosyl)-5-formamido-4-imidazolecarboxamide (R04560, EC 2.1.2.3). Catalysed by phosphoribosylaminoimidazolecarboxamide formyltransferase / IMP cyclohydrolase: purH.
* (2S,3S)-3-Hydroxy-2-methylbutanoyl-CoA <=> 2-Methylacetoacetyl-CoA. (2S,3S)-3-Hydroxy-2-methylbutanoyl-CoA + NAD+ <=> 2-Methylacetoacetyl-CoA + NADH + H+ (R04203, EC 1.1.1.35). Catalysed by 3-hydroxyacyl-CoA dehydrogenase / enoyl-CoA hydratase / 3-hydroxybutyryl-CoA epimerase: BRAD285_6793.
* (2S,3S)-3-Hydroxy-2-methylbutanoyl-CoA <=> 2-Methylbut-2-enoyl-CoA. (2S,3S)-3-Hydroxy-2-methylbutanoyl-CoA <=> 2-Methylbut-2-enoyl-CoA + H2O (R04204, EC 4.2.1.17). Catalysed by enoyl-CoA hydratase: BRAD285_4668; 3-hydroxyacyl-CoA dehydrogenase / enoyl-CoA hydratase / 3-hydroxybutyryl-CoA epimerase: BRAD285_6793.
* 2-Octaprenyl-6-methoxy-1,4-benzoquinone <=> 2-Octaprenyl-3-methyl-6-methoxy-1,4-benzoquinone. 2-Octaprenyl-6-methoxy-1,4-benzoquinone + S-Adenosyl-L-methionine <=> 2-Octaprenyl-3-methyl-6-methoxy-1,4-benzoquinone + S-Adenosyl-L-homocysteine (R04990). Catalysed by demethylmenaquinone methyltransferase / 2-methoxy-6-polyprenyl-1,4-benzoquinol methylase: ubiE.
* Ethanol <=> Acetaldehyde. Ethanol + 2 Ferricytochrome c <=> 2 Ferrocytochrome c + Acetaldehyde + 2 H+ (R05198, EC 1.1.2.8). Catalysed by alcohol dehydrogenase (cytochrome c): BRAD285_1583, BRAD285_1753, BRAD285_3477.
* 2-Octaprenyl-3-methyl-5-hydroxy-6-methoxy-1,4-benzoquinone <=> Ubiquinone-8. 2-Octaprenyl-3-methyl-5-hydroxy-6-methoxy-1,4-benzoquinone + S-Adenosyl-L-methionine <=> Ubiquinone-8 + S-Adenosyl-L-homocysteine (R05614, EC 2.1.1.64). Catalysed by 2-polyprenyl-6-hydroxyphenyl methylase / 3-demethylubiquinone-9 3-methyltransferase: ubiG.
* Divinyl chlorophyllide a <=> Chlorophyllide. Divinyl chlorophyllide a + NADPH + H+ <=> Chlorophyllide + NADP+ (R06272, EC 1.3.1.75). Catalysed by divinyl chlorophyllide a 8-vinyl-reductase: BRAD285_4854.
* Protochlorophyllide <=> Divinylprotochlorophyllide. Divinylprotochlorophyllide + 2 H+ <=> Protochlorophyllide (R06271). Catalysed by divinyl protochlorophyllide a 8-vinyl-reductase: bchJ (BRAD285_5748).
* Protochlorophyllide <=> Divinylprotochlorophyllide. Divinylprotochlorophyllide + NADPH + H+ <=> Protochlorophyllide + NADP+ (R06896, EC 1.3.1.75). Catalysed by divinyl chlorophyllide a 8-vinyl-reductase: BRAD285_4854.
* Chlorophyllide <=> Protochlorophyllide. Chlorophyllide + Oxidized ferredoxin + 2 ADP + 2 Orthophosphate <=> Protochlorophyllide + Reduced ferredoxin + 2 ATP + 2 H2O (R06282, EC 1.3.7.7). Catalysed by light-independent protochlorophyllide reductase subunit L: bchL (BRAD285_5759); light-independent protochlorophyllide reductase subunit N: bchN (BRAD285_5762); light-independent protochlorophyllide reductase subunit B: bchB (BRAD285_5761).
* Chlorophyllide <=> Chlorophyll a. Chlorophyllide + Phytyl diphosphate <=> Chlorophyll a + Diphosphate (R06284, EC 2.5.1.62). Catalysed by chlorophyll/bacteriochlorophyll a synthase: bchG (BRAD285_5766).
* Chlorophyllide b <=> Chlorophyll b. Chlorophyllide b + Phytyl diphosphate <=> Chlorophyll b + Diphosphate (R09067, EC 2.5.1.62). Catalysed by chlorophyll/bacteriochlorophyll a synthase: bchG.
* Chlorophyllide <=> 3-Vinylbacteriochlorophyllide a. Chlorophyllide + 2 Reduced ferredoxin + ATP + H2O + 2 H+ <=> 3-Vinylbacteriochlorophyllide a + 2 Oxidized ferredoxin + ADP + Orthophosphate (R09053, EC 1.3.7.15). Catalysed by 3,8-divinyl chlorophyllide a/chlorophyllide a reductase subunit X: bchX (BRAD285_5781); 3,8-divinyl chlorophyllide a/chlorophyllide a reductase subunit Y: bchY (BRAD285_5780); 3,8-divinyl chlorophyllide a/chlorophyllide a reductase subunit Z: bchZ (BRAD285_5779).
* 3-Vinylbacteriochlorophyllide a <=> 3-Hydroxyethylbacteriochlorophyllide a. 3-Vinylbacteriochlorophyllide a + H2O <=> 3-Hydroxyethylbacteriochlorophyllide a (R09054, EC 4.2.1.165). Catalysed by 3-vinyl bacteriochlorophyllide hydratase: bchF (BRAD285_5763).
* 3-Hydroxyethylbacteriochlorophyllide a <=> Bacteriochlorophyllide a. 3-Hydroxyethylbacteriochlorophyllide a + NAD+ <=> Bacteriochlorophyllide a + NADH + H+ (R09055, EC 1.1.1.396). Catalysed by bacteriochlorophyllide a dehydrogenase: bchC (BRAD285_5782).
* Bacteriochlorophyllide a <=> Geranylgeranyl bacteriochlorophyllide a. Geranylgeranyl diphosphate + Bacteriochlorophyllide a <=> Geranylgeranyl bacteriochlorophyllide a + Diphosphate (R11514, EC 2.5.1.133). Catalysed by chlorophyll/bacteriochlorophyll a synthase: bchG.
* Chlorophyllide <=> 3-Hydroxyethylchlorophyllide a. Chlorophyllide + H2O <=> 3-Hydroxyethylchlorophyllide a (R09059, EC 4.2.1.165). Catalysed by 3-vinyl bacteriochlorophyllide hydratase: bchF.
* 3-Hydroxyethylchlorophyllide a <=> 3-Hydroxyethylbacteriochlorophyllide a. 3-Hydroxyethylchlorophyllide a + 2 Reduced ferredoxin + ATP + H2O + 2 H+ <=> 3-Hydroxyethylbacteriochlorophyllide a + 2 Oxidized ferredoxin + ADP + Orthophosphate (R09060, EC 1.3.7.15). Catalysed by 3,8-divinyl chlorophyllide a/chlorophyllide a reductase subunit X: bchX; 3,8-divinyl chlorophyllide a/chlorophyllide a reductase subunit Y: bchY; 3,8-divinyl chlorophyllide a/chlorophyllide a reductase subunit Z: bchZ.
* Diplopterol <=> Squalene. Squalene + H2O <=> Diplopterol (R07323, EC 4.2.1.129). Catalysed by squalene-hopene/tetraprenyl-beta-curcumene cyclase: shc (BRAD285_6198).
* dTDP-6-deoxy-beta-L-talose <=> dTDP-L-rhamnose (R10279, EC 5.1.3.25). Catalysed by dTDP-L-rhamnose 4-epimerase: BRAD285_5203.
* Bacteriochlorophyll a <=> Geranylgeranyl bacteriochlorophyllide a. Bacteriochlorophyll a + 3 NADP+ <=> Geranylgeranyl bacteriochlorophyllide a + 3 NADPH + 3 H+ (R11226, EC 1.3.1.111). Catalysed by geranylgeranyl diphosphate/geranylgeranyl-bacteriochlorophyllide a reductase: bchP.
* UDP-glucose <=> D-Glucose 1-phosphate. UTP + D-Glucose 1-phosphate <=> Diphosphate + UDP-glucose (R00289, EC 2.7.7.9). Catalysed by UTP--glucose-1-phosphate uridylyltransferase: ExoN (BRAD285_0605).
* D-Fructose <=> D-Fructose 6-phosphate. ATP + D-Fructose <=> ADP + D-Fructose 6-phosphate (R00760, EC 2.7.1.4). Catalysed by fructokinase: BRAD285_6671.
* Sucrose <=> D-Fructose. Sucrose + H2O <=> D-Fructose + D-Glucose (R00801, EC 3.2.1.20). Catalysed by alpha-glucosidase: BRAD285_2376, putative glycosyl hydrolase (BRAD285_7742).
* UDP-glucose <=> alpha,alpha'-Trehalose 6-phosphate. UDP-glucose + alpha-D-Glucose 6-phosphate <=> UDP + alpha,alpha'-Trehalose 6-phosphate (R02737, EC 2.4.1.15). Catalysed by trehalose 6-phosphate synthase: BRAD285_1109, BRAD285_3397, otsA (BRAD285_7091).
* alpha,alpha'-Trehalose 6-phosphate <=> alpha,alpha-Trehalose. alpha,alpha'-Trehalose 6-phosphate + H2O <=> alpha,alpha-Trehalose + Orthophosphate (R02778, EC 3.1.3.12). Catalysed by trehalose 6-phosphate phosphatase: otsB (BRAD285_7092).
* Prephytoene diphosphate <=> all-trans-Phytoene + Diphosphate (R07270, EC 2.5.1.32). Catalysed by 15-cis-phytoene synthase: BRAD285_3350, crtB.
* Enzyme N6-(dihydrolipoyl)lysine + NAD+ <=> Enzyme N6-(lipoyl)lysine + NADH + H+ (R07618, EC 1.8.1.4). Catalysed by dihydrolipoyl dehydrogenase: lpD, lpd.

## Other genes on the map
* hss (BRAD285_6208): homospermidine synthase [K00808; EC 2.5.1.44]
* ppdK (BRAD285_5257): ppdK, Pyruvate phosphate dikinase [K01006; EC 2.7.9.1]
* plsX (BRAD285_4173): fatty acid/phospholipid synthesis protein, methyltransferase domain [K03621; EC 2.3.1.274]
* pvdA (BRAD285_5044): L-ornithine 5-monooxygenase [K10531; EC 1.14.13.195, 1.14.13.196]
* BRAD285_7692: conserved membrane protein of unknown function [K21163]

## Modules complete in this genome
* Valine/isoleucine biosynthesis, pyruvate => valine / 2-oxobutanoate => isoleucine (M00019)
* Cysteine biosynthesis, serine => cysteine (M00021)
* Shikimate pathway, phosphoenolpyruvate + erythrose-4P => chorismate (M00022)
* Tryptophan biosynthesis, chorismate => tryptophan (M00023)
* Histidine biosynthesis, PRPP => histidine (M00026)
* Glyoxylate cycle (M00012)
* Threonine biosynthesis, aspartate => homoserine => threonine (M00018)
* Lycopene biosynthesis, geranylgeranyl-PP => lycopene (M00097)
* Trehalose biosynthesis, D-glucose-1P => trehalose (M00565)
* Leucine biosynthesis, 2-oxoisovalerate => 2-oxoisocaproate (M00432)
* Spirilloxanthin biosynthesis, bacteria, lycopene => spirilloxanthin (M01039)

## Related pathways
* Glycolysis / Gluconeogenesis; Citrate cycle (TCA cycle); Pentose phosphate pathway; Ascorbate and aldarate metabolism; Mycolic acid biosynthesis; Ubiquinone and other terpenoid-quinone biosynthesis; Arginine biosynthesis; Purine metabolism; Alanine, aspartate and glutamate metabolism; Glycine, serine and threonine metabolism; Monobactam biosynthesis; Cysteine and methionine metabolism; Valine, leucine and isoleucine degradation; Valine, leucine and isoleucine biosynthesis; Lysine biosynthesis; Penicillin and cephalosporin biosynthesis; Carbapenem biosynthesis; Histidine metabolism; Tryptophan metabolism; Phenylalanine, tyrosine and tryptophan biosynthesis; Novobiocin biosynthesis; Phenazine biosynthesis; Phosphonate and phosphinate metabolism; Cyanoamino acid metabolism; Starch and sucrose metabolism; Streptomycin biosynthesis; Polyketide sugar unit biosynthesis; Acarbose and validamycin biosynthesis; Glycerophospholipid metabolism; Glyoxylate and dicarboxylate metabolism; Butanoate metabolism; Riboflavin metabolism; Pantothenate and CoA biosynthesis; Porphyrin metabolism; Terpenoid backbone biosynthesis; Carotenoid biosynthesis; Sesquiterpenoid and triterpenoid biosynthesis; Biosynthesis of various plant secondary metabolites
